EMBL GEMs Prevotella brevis ATCC 19188: Pyrimidine metabolism
Organism: Prevotella brevis ATCC 19188
3 reactions and 3 genes.
The model file names no subsystems; reactions are grouped by the subsystem or pathway that their identifiers have in BiGG, VMH, KEGG or MetaCyc, so a group may be only a fragment of its pathway.

reaction | equation | compartment | EC | gene rule | PMID
DCMPDA: DCMP deaminase | DCMP + H+ + H2O <=> DUMP + Ammonium | cytosol | 3.5.4.12 | WP_027450159.1 | -
ITCY: ITP:cytidine 5'-phosphotransferase | Cytidine + ITP => CMP + H+ + IDP | cytosol | 2.7.1.48 | WP_027455825.1 | -
URIK3: Uridine kinase (ITP:Uridine) | ITP + Uridine => H+ + IDP + UMP | cytosol | 2.7.1.48 | WP_027449973.1 or WP_027455825.1 | -

Genes: WP_027450159.1, WP_027455825.1, WP_027449973.1